Nitrogen metabolism in Coprococcus comes ATCC 27758
Subsystem of . (ModelSEED/MicrobiomeNotebooks), a genome-scale metabolic model of Coprococcus comes ATCC 27758. It holds 3 reactions and 3 genes.
The model file names no subsystems; reactions are grouped by the subsystem or pathway that their identifiers have in BiGG, VMH, KEGG or MetaCyc, so a group may be only a fragment of its pathway.

- H+ + H2CO3 <-> H2O + CO2 in the cytosol. carbonate hydro-lyase (carbon-dioxide-forming) (EC 4.2.1.1), encoded by GDGJDA_04315.
- H2O + NAD + NH3 <-> NADH + 2 H+ + Hydroxylamine in the cytosol. ammonia:NAD+ oxidoreductase (EC 1.7.1.10, 1.7.99.1), encoded by GDGJDA_14155 or GDGJDA_12080 or GDGJDA_14155.
- 2 H+ + Carbamate -> CO2 + NH3 in the cytosol. carbamate hydro-lyase (EC 3.5.1.110, 4.2.1.104), no gene assigned.

Genes: GDGJDA_04315, GDGJDA_14155, GDGJDA_12080